Path2Models BMID000000140916: Atrazine degradation
Organism: Pyrococcus kodakaraensis (strain ATCC BAA-918 / JCM 12380 / KOD1)
2 reactions and 4 genes.
The model assigns no subsystems; reactions are grouped by the KEGG pathway of their KEGG reaction, so a group may be only a fragment of its pathway. Arrows are two-way because the pipeline did not curate directions.

- H2O + deisopropylatrazine ⇌ H(+) + Cl(-) + 4-amino-6-(ethylamino)-1,3,5-triazin-2-ol in the intracellular. R05572 (EC 3.8.1.-), encoded by TK_RS03745 or MetaCyc_GH72_1928_MONOMER.
- 3 H(+) + urea-1-carboxylate + H2O ⇌ 2 CO(2) + 2 NH4(+) in the intracellular. urea-1-carboxylate amidohydrolase (EC 3.5.1.54), encoded by MetaCyc_GH72_338_MONOMER or MetaCyc_GH72_339_MONOMER.

Genes: TK_RS03745, MetaCyc_GH72_1928_MONOMER, MetaCyc_GH72_338_MONOMER, MetaCyc_GH72_339_MONOMER